One subsystem of Path2Models BMID000000141772, a genome-scale metabolic model of Escherichia coli O45:K1 (strain S88 / ExPEC): 34 reactions and 45 genes.
The model assigns no subsystems; reactions are grouped by the KEGG pathway of their KEGG reaction, so a group may be only a fragment of its pathway. Arrows are two-way because the pipeline did not curate directions.

1. L-tyrosine:2-oxoglutarate aminotransferase, EC 2.6.1.1, 2.6.1.5, 2.6.1.57, 2.6.1.9
   2-oxoglutarate + L-tyrosine zwitterion ⇌ 3-(4-hydroxyphenyl)pyruvate + L-glutamate  (intracellular)
   Genes: ECS88_0956 or ECS88_2120 or ECS88_4533 or MetaCyc_GJWP_4506_MONOMER

2. Prephenate:NAD+ oxidoreductase(decarboxylating), EC 1.3.1.12, 1.3.1.43, 1.3.1.52
   prephenate + NAD(+) ⇌ NADH(2-) + CO(2) + 3-(4-hydroxyphenyl)pyruvate  (intracellular)
   Genes: ECS88_2786 or MetaCyc_GJWP_2775_MONOMER

3. Prephenate:NADP+ oxidoreductase(decarboxylating), EC 1.3.1.13, 1.3.1.43
   CO(2) + 3-(4-hydroxyphenyl)pyruvate + NADPH ⇌ NADP(+) + prephenate  (intracellular)
   Genes: ECS88_2786

4. Shikimate:NADP+ 3-oxidoreductase, EC 1.1.1.25, 1.1.1.282
   H(+) + NADPH + 3-Dehydroshikimate ⇌ NADP(+) + shikimate  (intracellular)
   Genes: ECS88_1742 or ECS88_3669 or MetaCyc_GJWP_1741_MONOMER or MetaCyc_GJWP_3657_MONOMER

5. L-quinate:NADP+ 3-oxidoreductase, EC 1.1.1.282
   H(+) + (-)-3-dehydroquinate + NADPH ⇌ (-)-quinate + NADP(+)  (intracellular)
   Genes: ECS88_1742

6. L-quinate:NAD+ 3-oxidoreductase, EC 1.1.1.24, 1.1.1.282
   H(+) + NADH(2-) + (-)-3-dehydroquinate ⇌ (-)-quinate + NAD(+)  (intracellular)
   Genes: ECS88_1742

7. shikimate:NAD+ 3-oxidoreductase, EC 1.1.1.-, 1.1.1.25, 1.1.1.282
   H(+) + NADH(2-) + 3-Dehydroshikimate ⇌ shikimate + NAD(+)  (intracellular)
   Genes: ECS88_1742 or ECS88_3669

8. L-phenylalanine:NAD+ oxidoreductase (deaminating), EC 1.4.1.20, 1.4.1.9
   H2O + NAD(+) + L-phenylalanine ⇌ H(+) + NADH(2-) + NH4(+) + keto-phenylpyruvate  (intracellular)
   Genes: ECS88_0956 or ECS88_2120 or ECS88_4533

9. chorismate pyruvate-lyase (amino-accepting; anthranilate-forming), EC 4.1.3.27
   H(+) + anthranilate + H2O + pyruvate ⇌ NH4(+) + chorismate(2-)  (intracellular)
   Genes: ECS88_1398 or ECS88_1399

10. 5-O-(1-Carboxyvinyl)-3-phosphoshikimate phosphate-lyase (chorismate-forming), EC 4.2.3.5
   chorismate(2-) + phosphate ⇌ 5-O-(1-carboxylatovinyl)-3-phosphonatoshikimate  (intracellular)
   Genes: ECS88_2477 or MetaCyc_GJWP_2467_MONOMER

11. Phosphoenolpyruvate:3-phosphoshikimate 5-O-(1-carboxyvinyl)-transferase, EC 2.5.1.19
   3-phosphoshikimate + phosphoenolpyruvate ⇌ 5-O-(1-carboxylatovinyl)-3-phosphonatoshikimate + phosphate  (intracellular)
   Genes: ECS88_0936 or MetaCyc_GJWP_937_MONOMER

12. Chorismate pyruvate-lyase (amino-accepting), EC 4.1.3.27
   H(+) + anthranilate + pyruvate + L-glutamate ⇌ chorismate(2-) + L-glutamine zwitterion  (intracellular)
   Genes: ECS88_1398 or ECS88_1399 or MetaCyc_GJWP_4486_MONOMER or MetaCyc_GJWP_1403_MONOMER

13. Chorismate pyruvatemutase, EC 5.4.99.5
   chorismate(2-) ⇌ prephenate  (intracellular)
   Genes: ECS88_2785 or ECS88_2786 or MetaCyc_GJWP_2775_MONOMER or MetaCyc_GJWP_2774_MONOMER

14. prephenate hydro-lyase (decarboxylating; phenylpyruvate-forming), EC 1.3.1.12, 4.2.1.51, 4.2.1.91
   H(+) + prephenate ⇌ CO(2) + H2O + keto-phenylpyruvate  (intracellular)
   Genes: ECS88_2785 or MetaCyc_GJWP_2774_MONOMER

15. 1-(2-Carboxyphenylamino)-1-deoxy-D-ribulose-5-phosphate carboxy-lyase(cyclizing), EC 4.1.1.48
   H(+) + 1-(2-carboxylatophenylamino)-1-deoxy-D-ribulose 5-phosphate(3-) ⇌ CO(2) + H2O + (1S,2R)-1-C-(indol-3-yl)glycerol 3-phosphate(2-)  (intracellular)
   Genes: ECS88_1397 or MetaCyc_GJWP_1401_MONOMER

16. L-serine hydro-lyase [adding 1-C-(indol-3-yl)glycerol 3-phosphate; L-tryptophan and glyceraldehyde-3-phosphate-forming], EC 4.2.1.20
   H2O + D-glyceraldehyde 3-phosphate + L-tryptophan zwitterion ⇌ L-serine + (1S,2R)-1-C-(indol-3-yl)glycerol 3-phosphate(2-)  (intracellular)
   Genes: ECS88_1395 or ECS88_1396 or MetaCyc_GJWP_1399_MONOMER or MetaCyc_GJWP_1400_MONOMER

17. (1S,2R)-1-C-(indol-3-yl)glycerol 3-phosphate D-glyceraldehyde-3-phosphate-lyase, EC 4.1.2.8, 4.2.1.20
   indole + D-glyceraldehyde 3-phosphate ⇌ (1S,2R)-1-C-(indol-3-yl)glycerol 3-phosphate(2-)  (intracellular)
   Genes: ECS88_1395 or MetaCyc_GJWP_1399_MONOMER

18. L-serine hydro-lyase (adding indole; L-tryptophan-forming), EC 4.2.1.122, 4.2.1.20
   H2O + L-tryptophan zwitterion ⇌ indole + L-serine  (intracellular)
   Genes: ECS88_1396 or ECS88_1395 or MetaCyc_GJWP_1400_MONOMER

19. L-arogenate hydro-lyase (decarboxylating; L-phenylalanine-forming), EC 4.2.1.51, 4.2.1.91
   H(+) + L-arogenate(1-) ⇌ CO(2) + H2O + L-phenylalanine  (intracellular)
   Genes: ECS88_2785

20. L-Phenylalanine:2-oxoglutarate aminotransferase, EC 2.6.1.1, 2.6.1.24, 2.6.1.42, 2.6.1.5, 2.6.1.57, 2.6.1.58, 2.6.1.60, 2.6.1.7, 2.6.1.9
   2-oxoglutarate + L-phenylalanine ⇌ keto-phenylpyruvate + L-glutamate  (intracellular)
   Genes: ECS88_4533 or ECS88_2120 or ECS88_0956 or MetaCyc_GJWP_957_MONOMER or MetaCyc_GJWP_4506_MONOMER

21. L-arogenate:2-oxoglutarate aminotransferase, EC 2.6.1.79
   2-oxoglutarate + L-arogenate(1-) ⇌ prephenate + L-glutamate  (intracellular)
   Genes: ECS88_4533

22. L-arogenate:2-oxoglutarate aminotransferase, EC 2.6.1.57, 2.6.1.78
   oxaloacetate + L-arogenate(1-) ⇌ L-aspartate(1-) + prephenate  (intracellular)
   Genes: ECS88_4533

23. L-Phenylalanine:oxygen oxidoreductase (deaminating), EC 1.4.3.2
   H2O + dioxygen + L-phenylalanine ⇌ NH4(+) + keto-phenylpyruvate + hydrogen peroxide  (intracellular)
   Genes: ECS88_0956 or ECS88_2120 or ECS88_4533

24. L-Tyrosine:oxygen oxidoreductase (deaminating), EC 1.4.3.2
   H(+) + H2O + dioxygen + L-tyrosine zwitterion ⇌ H(+) + NH4(+) + 3-(4-hydroxyphenyl)pyruvate + hydrogen peroxide  (intracellular)
   Genes: ECS88_0956 or ECS88_2120 or ECS88_4533

25. L-tyrosine:pyruvate aminotransferase, EC 2.6.1.58
   pyruvate + L-tyrosine zwitterion ⇌ 3-(4-hydroxyphenyl)pyruvate + L-alanine zwitterion  (intracellular)
   Genes: ECS88_0956 or ECS88_2120 or ECS88_4533

26. L-phenylalanine:pyruvate aminotransferase, EC 2.6.1.58
   pyruvate + L-phenylalanine ⇌ keto-phenylpyruvate + L-alanine zwitterion  (intracellular)
   Genes: ECS88_0956 or ECS88_2120 or ECS88_4533

27. ATP:shikimate 3-phosphotransferase, EC 2.7.1.71
   H(+) + 3-phosphoshikimate + ADP ⇌ ATP + shikimate  (intracellular)
   Genes: ECS88_0383 or ECS88_3775 or MetaCyc_GJWP_377_MONOMER or MetaCyc_GJWP_3762_MONOMER

28. Shikimate:pyrroloquinoline-quinone 3-oxidoreductase, EC 1.1.5.8, 1.1.99.25
   3-Dehydroshikimate + pyrroloquinoline quinol(3-) ⇌ pyrroloquinoline quinone + shikimate  (intracellular)
   Genes: ECS88_1742 or ECS88_3669

29. Phosphoenolpyruvate:D-erythrose-4-phosphate C-(1-carboxyvinyl)transferase (phosphate hydrolysing, 2-carboxy-2-oxoethyl-forming), EC 2.5.1.54, 4.1.2.15
   H2O + D-erythrose 4-phosphate(2-) + phosphoenolpyruvate ⇌ 7-phospho-2-dehydro-3-deoxy-D-arabino-heptonate + phosphate  (intracellular)
   Genes: ECS88_0770 or ECS88_1755 or ECS88_2787 or pECS88_0123 or MetaCyc_GJWP_5161_MONOMER or MetaCyc_GJWP_775_MONOMER or MetaCyc_GJWP_1754_MONOMER or MetaCyc_GJWP_2776_MONOMER

30. 2-Dehydro-3-deoxy-D-arabino-heptonate 7-phosphate phosphate-lyase (cyclyzing), EC 4.2.3.4, 4.6.1.3
   (-)-3-dehydroquinate + phosphate ⇌ 7-phospho-2-dehydro-3-deoxy-D-arabino-heptonate  (intracellular)
   Genes: ECS88_3774 or MetaCyc_GJWP_3761_MONOMER

31. N-(5-Phospho-D-ribosyl)anthranilate:pyrophosphate phosphoribosyl-transferase, EC 2.4.2.18
   anthranilate + 5-phosphoribosyl diphosphate ⇌ diphosphate(3-) + N-(5-phosphonato-beta-D-ribosyl)anthranilate  (intracellular)
   Genes: ECS88_1398 or MetaCyc_GJWP_1402_MONOMER

32. N-(5-Phospho-beta-D-ribosyl)anthranilate ketol-isomerase, EC 5.3.1.24
   N-(5-phosphonato-beta-D-ribosyl)anthranilate ⇌ 1-(2-carboxylatophenylamino)-1-deoxy-D-ribulose 5-phosphate(3-)  (intracellular)
   Genes: ECS88_1397 or MetaCyc_GJWP_1401_MONOMER

33. 3-Dehydroquinate hydro-lyase, EC 4.2.1.10
   H2O + 3-Dehydroshikimate ⇌ (-)-3-dehydroquinate  (intracellular)
   Genes: ECS88_1743 or MetaCyc_GJWP_1742_MONOMER

34. 2-oxopropanal:D-fructose 1,6-bisphosphate glycerone-phosphotransferase, EC 2.2.1.11
   methylglyoxal + D-fructofuranose 1,6-bisphosphate(4-) ⇌ 1-deoxy-D-threo-hexo-2,5-diulose 6-phosphate + D-glyceraldehyde 3-phosphate  (intracellular)
   Genes: MetaCyc_GJWP_3876_MONOMER

Subsystem: Phenylalanine, tyrosine and tryptophan biosynthesis